One subsystem of Achromobacter xylosoxidans GCA_027922385.1 (cristalzucsd/Achromobacter_xylosoxidans), a genome-scale metabolic model of Achromobacter xylosoxidans: 43 reactions and 30 genes.
The model file names no subsystems; reactions are grouped by the subsystem or pathway that their identifiers have in BiGG, VMH, KEGG or MetaCyc, so a group may be only a fragment of its pathway.

- Stearoyl-CoA (n-C18:0CoA) + Flavin adenine dinucleotide oxidized ⇌ Flavin adenine dinucleotide reduced + Trans-Octadec-2-enoyl-CoA in the cytoplasm. Acyl-CoA dehydrogenase (octadecanoyl-CoA), encoded by G_GLK92598__46__1. Rhea 40846, 47240; MetaNetX MNXR95317.
- (S)-3-Hydroxyoctadecanoyl-CoA ⇌ Trans-Octadec-2-enoyl-CoA + H2O in the cytoplasm. 3-hydroxyacyl-CoA dehydratase (3-hydroxyoctadecanoyl-CoA) (EC 4.2.1.134, 4.2.1.17), encoded by G_GLK95543__46__1 or G_GLK95544__46__1 or G_GLK98070__46__1 or G_GLK96426__46__1 or G_GLK96440__46__1 or G_GLK95033__46__1 or G_GLK92596__46__1. MetaNetX MNXR97893.
- Octadecenoyl-CoA (n-C18:1CoA) ⇌ Trans-Octadec-2-enoyl-CoA in the cytoplasm. 3-cis-2-trans-enoyl-CoA isomerase (EC 5.3.3.8), encoded by G_GLK92596__46__1. MetaNetX MNXR96942.
- Dodecanoyl-CoA (n-C12:0CoA) + Flavin adenine dinucleotide oxidized ⇌ Flavin adenine dinucleotide reduced + Trans-Dodec-2-enoyl-CoA in the cytoplasm. Acyl-CoA dehydrogenase (dodecanoyl-CoA) (EC 1.3.99.3, 1.3.99.-, 1.3.3.6, 1.3.8.8, 1.3.8.7), encoded by G_GLK96438__46__1 or G_GLK95031__46__1 or G_GLK92685__46__1. Rhea 47298, 47296; KEGG R03857; MetaNetX MNXR95299.
- (S)-3-Hydroxydodecanoyl-CoA ⇌ H2O + Trans-Dodec-2-enoyl-CoA in the cytoplasm. 3-hydroxyacyl-CoA dehydratase (3-hydroxydodecanoyl-CoA) (EC 4.2.1.17, 4.2.1.74), encoded by G_GLK95543__46__1 or G_GLK95544__46__1 or G_GLK98070__46__1 or G_GLK96426__46__1 or G_GLK96440__46__1 or G_GLK95033__46__1 or G_GLK92596__46__1. Rhea 31078, 31075; KEGG R04170; MetaNetX MNXR97890.
- Octanoyl-CoA (n-C8:0CoA) + Flavin adenine dinucleotide oxidized ⇌ Flavin adenine dinucleotide reduced + Trans-Oct-2-enoyl-CoA in the cytoplasm. Acyl-CoA dehydrogenase (octanoyl-CoA) (EC 1.3.99.3, 1.3.99.-, 1.3.3.6, 1.3.8.8, 1.3.8.7), encoded by G_GLK96438__46__1 or G_GLK95031__46__1 or G_GLK92685__46__1. Rhea 48182, 30945; KEGG R03777; MetaNetX MNXR95304.
- (S)-3-Hydroxyoctanoyl-CoA ⇌ H2O + Trans-Oct-2-enoyl-CoA in the cytoplasm. 3-hydroxyacyl-CoA dehydratase (3-hydroxyoctanoyl-CoA) (EC 4.2.1.17, 4.2.1.74), encoded by G_GLK95543__46__1 or G_GLK95544__46__1 or G_GLK95544__46__1 or G_GLK98070__46__1 or G_GLK98070__46__1 or G_GLK98070__46__1 or G_GLK95033__46__1 or G_GLK92596__46__1 or G_GLK92594__46__1. Rhea 31202, 31200; KEGG R04746; MetaNetX MNXR97888.
- Hexanoyl-CoA (n-C6:0CoA) + Flavin adenine dinucleotide oxidized ⇌ Flavin adenine dinucleotide reduced + Trans-Hex-2-enoyl-CoA in the cytoplasm. Acyl-CoA dehydrogenase (hexanoyl-CoA) (EC 1.3.99.3), encoded by G_GLK92598__46__1. MetaNetX MNXR95303.
- (S)-3-Hydroxyhexanoyl-CoA ⇌ Trans-Hex-2-enoyl-CoA + H2O in the cytoplasm. 3-hydroxyacyl-CoA dehydratase (3-hydroxyhexanoyl-CoA) (EC 4.2.1.17, 4.2.1.74), encoded by G_GLK95543__46__1 or G_GLK95544__46__1 or G_GLK95544__46__1 or G_GLK98070__46__1 or G_GLK98070__46__1 or G_GLK98070__46__1 or G_GLK95033__46__1 or G_GLK92596__46__1 or G_GLK92594__46__1. Rhea 30548, 30547; KEGG R04749; MetaNetX MNXR97886.
- Decanoyl-CoA (n-C10:0CoA) + Flavin adenine dinucleotide oxidized ⇌ Flavin adenine dinucleotide reduced + Trans-Dec-2-enoyl-CoA in the cytoplasm. Acyl-CoA dehydrogenase (decanoyl-CoA) (EC 1.3.99.3), encoded by G_GLK92598__46__1. MetaNetX MNXR95298.
- (S)-3-Hydroxydecanoyl-CoA ⇌ Trans-Dec-2-enoyl-CoA + H2O in the cytoplasm. 3-hydroxyacyl-CoA dehydratase (3-hydroxydecanoyl-CoA) (EC 4.2.1.17, 4.2.1.74), no gene assigned. Rhea 31193, 31191; KEGG R04744; MetaNetX MNXR97889.
- Tetradecanoyl-CoA (n-C14:0CoA) + Flavin adenine dinucleotide oxidized ⇌ Flavin adenine dinucleotide reduced + Trans-Tetradec-2-enoyl-CoA in the cytoplasm. Acyl-CoA dehydrogenase (tetradecanoyl-CoA) (EC 1.3.99.3, 1.3.8.9, 1.3.99.-, 1.3.3.6, 1.3.8.8, 1.3.8.7), encoded by G_GLK96438__46__1 or G_GLK95031__46__1 or G_GLK92685__46__1. Rhea 28361, 28358; KEGG R03990; MetaNetX MNXR95300.
- (S)-3-Hydroxytetradecanoyl-CoA ⇌ H2O + Trans-Tetradec-2-enoyl-CoA in the cytoplasm. 3-hydroxyacyl-CoA dehydratase (3-hydroxytetradecanoyl-CoA) (EC 4.2.1.17, 4.2.1.74), no gene assigned. Rhea 31173, 31171; KEGG R04740; MetaNetX MNXR97891.
- Tetradecenoyl-CoA (n-C14:1CoA) ⇌ Trans-Tetradec-2-enoyl-CoA in the cytoplasm. 3-cis-2-trans-enoyl-CoA isomerase (EC 5.3.3.8), encoded by G_GLK92596__46__1. MetaNetX MNXR96940.
- H+ + 3-Oxooctadecanoyl-CoA + Nicotinamide adenine dinucleotide - reduced ⇌ (S)-3-Hydroxyoctadecanoyl-CoA + Nicotinamide adenine dinucleotide in the cytoplasm. 3-hydroxyacyl-CoA dehydrogenase (3-oxooctadecanoyl-CoA), peroxisomal (EC 1.1.1.35), encoded by G_GLK95549__46__1 or G_GLK98000__46__1 or G_GLK92594__46__1 or G_GLK92270__46__1. MetaNetX MNXR100549.
- 3-Oxooctadecanoyl-CoA + Coenzyme A ⇌ Acetyl-CoA + Palmitoyl-CoA (n-C16:0CoA) in the cytoplasm. Acetyl-CoA acyltransferase (hexadecanoyl-CoA), (r), encoded by G_GLK92597__46__1 or G_GLK92853__46__1. Rhea 35282, 35280; MetaNetX MNXR95204.
- Acetyl-CoA + ATP + Bicarbonate → H+ + ADP + Phosphate + Malonyl CoA in the cytoplasm. Acetyl-CoA carboxylase (EC 6.4.1.2), encoded by (G_GLK97464__46__1 and G_GLK92555__46__1) or G_GLK98116__46__1. Rhea 11308, 11311; KEGG R00742; MetaNetX MNXR95219.
- Malonyl CoA + Acyl carrier protein ⇌ Malonyl-[acyl-carrier protein] + Coenzyme A in the cytoplasm. Malonyl-CoA-ACP transacylase (EC 2.3.1.85, 2.3.1.86, 2.3.1.0, 2.3.1.39, 2.3.1.-), encoded by G_GLK97482__46__1. KEGG R01626; MetaNetX MNXR101421.
- H+ + Acetyl-ACP + Malonyl-[acyl-carrier protein] → Acetoacetyl-ACP + CO2 + Acyl carrier protein in the cytoplasm. Beta-ketoacyl-ACP synthase (EC 2.3.1.180, 2.3.1.85, 2.3.1.86, 2.3.1.179, 2.3.1.-, 2.3.1.41), encoded by G_GLK97485__46__1. KEGG R04355; MetaNetX MNXR100912.
- Acetyl-CoA + Acyl carrier protein ⇌ Acetyl-ACP + Coenzyme A in the cytoplasm. Acetyl-CoA ACP transacylase (EC 2.3.1.180, 2.3.1.85, 2.3.1.86, 2.3.1.179, 2.3.1.-, 2.3.1.38, 2.3.1.41), encoded by G_GLK97485__46__1 or G_GLK97481__46__1. KEGG R01624; MetaNetX MNXR95376.
- H+ + Malonyl-[acyl-carrier protein] → Acetyl-ACP + CO2 in the cytoplasm. Malonyl-ACP decarboxylase (EC 4.1.1.87), encoded by G_GLK97485__46__1. KEGG R09482; MetaNetX MNXR101327.
- H+ + Acetyl-CoA + Malonyl-[acyl-carrier protein] → Acetoacetyl-ACP + Coenzyme A + CO2 in the cytoplasm. Beta-ketoacyl-ACP synthase (2) (EC 2.3.1.180), encoded by G_GLK97481__46__1. KEGG R10707; MetaNetX MNXR100913.
- Acetyl-CoA + Tetradecanoyl-CoA (n-C14:0CoA) ⇌ 3-Oxohexadecanoyl-CoA + Coenzyme A in the cytoplasm. Acetyl-CoA C-acyltransferase (tetradecanoyl-CoA) (r) (EC 2.3.1.9, 2.3.1.16, 2.3.1.155), encoded by G_GLK95260__46__1 or G_GLK95032__46__1 or G_GLK92597__46__1 or G_GLK92593__46__1 or G_GLK92688__46__1 or G_GLK92853__46__1. Rhea 18163, 18164; KEGG R03991; MetaNetX MNXR95203.
- 3-Oxohexadecanoyl-CoA + H+ + Nicotinamide adenine dinucleotide - reduced ⇌ Nicotinamide adenine dinucleotide + (S)-3-Hydroxyhexadecanoyl-CoA in the cytoplasm. 3-hydroxyacyl-CoA dehydrogenase (3-oxohexadecanoyl-CoA) (EC 1.1.1.35, 1.1.1.211), encoded by G_GLK95549__46__1 or G_GLK98000__46__1 or G_GLK95033__46__1 or G_GLK95033__46__1 or G_GLK92594__46__1 or G_GLK92270__46__1. Rhea 31161, 31160; KEGG R04737; MetaNetX MNXR100548.
- (S)-3-Hydroxyhexadecanoyl-CoA ⇌ H2O + Trans-Hexadec-2-enoyl-CoA in the cytoplasm. 3-hydroxyacyl-CoA dehydratase (3-hydroxyhexadecanoyl-CoA) (EC 4.2.1.17, 4.2.1.74), encoded by G_GLK92596__46__1. Rhea 31163, 31166; KEGG R04738; MetaNetX MNXR97892.
- Palmitoyl-CoA (n-C16:0CoA) + Flavin adenine dinucleotide oxidized ⇌ Flavin adenine dinucleotide reduced + Trans-Hexadec-2-enoyl-CoA in the cytoplasm. Acyl-CoA dehydrogenase (hexadecanoyl-CoA) (EC 1.3.99.3, 1.3.8.9, 1.3.99.-, 1.3.3.6, 1.3.8.8, 1.3.8.7), encoded by G_GLK96438__46__1 or G_GLK95031__46__1 or G_GLK92685__46__1. Rhea 43449, 30748; KEGG R01279; MetaNetX MNXR95301.
- Hexadecenoyl-CoA (n-C16:1CoA) ⇌ Trans-Hexadec-2-enoyl-CoA in the cytoplasm. 3-cis-2-trans-enoyl-CoA isomerase (EC 5.3.3.8), encoded by G_GLK92596__46__1. MetaNetX MNXR96941.
- Acetyl-CoA + Butanoyl-CoA ⇌ 3-Oxohexanoyl-CoA + Coenzyme A in the cytoplasm. Acetyl-CoA C-acyltransferase (butanoyl-CoA) (r) (EC 2.3.1.9, 2.3.1.16), encoded by G_GLK95260__46__1 or G_GLK95032__46__1 or G_GLK92597__46__1 or G_GLK92593__46__1 or G_GLK92688__46__1 or G_GLK92853__46__1. Rhea 31114, 31113; KEGG R01177; MetaNetX MNXR95196.
- H+ + 3-Oxohexanoyl-CoA + Nicotinamide adenine dinucleotide - reduced ⇌ Nicotinamide adenine dinucleotide + (S)-3-Hydroxyhexanoyl-CoA in the cytoplasm. 3-hydroxyacyl-CoA dehydrogenase (3-oxohexanoyl-CoA) (EC 1.1.1.35, 1.1.1.211), encoded by G_GLK95549__46__1 or G_GLK98000__46__1 or G_GLK92594__46__1 or G_GLK92270__46__1. Rhea 31145, 31144; KEGG R04748; MetaNetX MNXR100543.
- Acetyl-CoA + Hexanoyl-CoA (n-C6:0CoA) ⇌ 3-Oxooctanoyl-CoA + Coenzyme A in the cytoplasm. Acetyl-CoA C-acyltransferase (hexanoyl-CoA) (r) (EC 2.3.1.9), encoded by G_GLK92853__46__1. MetaNetX MNXR95197.
- H+ + 3-Oxooctanoyl-CoA + Nicotinamide adenine dinucleotide - reduced ⇌ Nicotinamide adenine dinucleotide + (S)-3-Hydroxyoctanoyl-CoA in the cytoplasm. 3-hydroxyacyl-CoA dehydrogenase (3-oxooctanoyl-CoA) (EC 1.1.1.35, 1.1.1.211), encoded by G_GLK95549__46__1 or G_GLK98000__46__1 or G_GLK95033__46__1 or G_GLK92596__46__1 or G_GLK92594__46__1 or G_GLK92270__46__1. Rhea 31196, 31198; KEGG R04745; MetaNetX MNXR100544.
- Acetyl-CoA + Octanoyl-CoA (n-C8:0CoA) ⇌ 3-Oxodecanoyl-CoA + Coenzyme A in the cytoplasm. Acetyl-CoA C-acyltransferase (octanoyl-CoA) (r) (EC 2.3.1.9, 2.3.1.16), encoded by G_GLK95260__46__1 or G_GLK95032__46__1 or G_GLK92597__46__1 or G_GLK92593__46__1 or G_GLK92688__46__1 or G_GLK92853__46__1. Rhea 31087, 31089; KEGG R03778; MetaNetX MNXR95198.
- H+ + 3-Oxodecanoyl-CoA + Nicotinamide adenine dinucleotide - reduced ⇌ Nicotinamide adenine dinucleotide + (S)-3-Hydroxydecanoyl-CoA in the cytoplasm. 3-hydroxyacyl-CoA dehydrogenase (3-oxodecanoyl-CoA) (EC 1.1.1.35, 1.1.1.211), encoded by G_GLK95549__46__1 or G_GLK98000__46__1 or G_GLK95033__46__1 or G_GLK95033__46__1 or G_GLK92594__46__1 or G_GLK92270__46__1. Rhea 31190, 31187; KEGG R04743; MetaNetX MNXR100545.
- Acetyl-CoA + Decanoyl-CoA (n-C10:0CoA) ⇌ 3-Oxododecanoyl-CoA + Coenzyme A in the cytoplasm. Acetyl-CoA C-acyltransferase (decanoyl-CoA) (r) (EC 2.3.1.9), encoded by G_GLK92853__46__1. MetaNetX MNXR95199.
- H+ + 3-Oxododecanoyl-CoA + Nicotinamide adenine dinucleotide - reduced ⇌ Nicotinamide adenine dinucleotide + (S)-3-Hydroxydodecanoyl-CoA in the cytoplasm. 3-hydroxyacyl-CoA dehydrogenase (3-oxododecanoyl-CoA) (EC 1.1.1.35, 1.1.1.211), encoded by G_GLK95549__46__1 or G_GLK98000__46__1 or G_GLK95033__46__1 or G_GLK95033__46__1 or G_GLK92594__46__1 or G_GLK92270__46__1. Rhea 31182, 31181; KEGG R04741; MetaNetX MNXR100546.
- Acetyl-CoA + Dodecanoyl-CoA (n-C12:0CoA) ⇌ 3-Oxotetradecanoyl-CoA + Coenzyme A in the cytoplasm. Acetyl-CoA C-acyltransferase (dodecanoyl-CoA) (r) (EC 2.3.1.9, 2.3.1.16), encoded by G_GLK95260__46__1 or G_GLK95032__46__1 or G_GLK92597__46__1 or G_GLK92593__46__1 or G_GLK92688__46__1 or G_GLK92853__46__1. Rhea 31093, 31094; KEGG R03858; MetaNetX MNXR95201.
- H+ + 3-Oxotetradecanoyl-CoA + Nicotinamide adenine dinucleotide - reduced ⇌ Nicotinamide adenine dinucleotide + (S)-3-Hydroxytetradecanoyl-CoA in the cytoplasm. 3-hydroxyacyl-CoA dehydrogenase (3-oxotetradecanoyl-CoA) (EC 1.1.1.35, 1.1.1.211), encoded by G_GLK95549__46__1 or G_GLK98000__46__1 or G_GLK95033__46__1 or G_GLK95033__46__1 or G_GLK92594__46__1 or G_GLK92270__46__1. Rhea 31169, 31167; KEGG R04739; MetaNetX MNXR100547.
- 2 Acetyl-CoA ⇌ Acetoacetyl-CoA + Coenzyme A in the cytoplasm. Acetyl-CoA C-acetyltransferase (EC 2.3.1.9), encoded by G_GLK92853__46__1. Rhea 21038, 21037; KEGG R00238; MetaNetX MNXR95194.
- H+ + Acetoacetyl-CoA + Nicotinamide adenine dinucleotide - reduced ⇌ (S)-3-Hydroxybutanoyl-CoA + Nicotinamide adenine dinucleotide in the cytoplasm. 3-hydroxyacyl-CoA dehydrogenase (acetoacetyl-CoA) (EC 1.1.1.35), encoded by G_GLK95549__46__1 or G_GLK98000__46__1 or G_GLK92594__46__1 or G_GLK92270__46__1 or G_GLK95033__46__1 or G_GLK92841__46__1 or G_GLK92596__46__1. Rhea 30801, 30802; KEGG R01975; MetaNetX MNXR100541.
- (S)-3-Hydroxybutanoyl-CoA ⇌ H2O + Crotonoyl-CoA in the cytoplasm. 3-hydroxyacyl-CoA dehydratase (3-hydroxybutanoyl-CoA) (EC 4.2.1.150, 4.2.1.17, 4.2.1.55), encoded by G_GLK95543__46__1 or G_GLK95544__46__1 or G_GLK95544__46__1 or G_GLK98070__46__1 or G_GLK98070__46__1 or G_GLK98070__46__1 or G_GLK95033__46__1 or G_GLK92596__46__1 or G_GLK92594__46__1. Rhea 26559, 26558; KEGG R03026; MetaNetX MNXR97883.
- Flavin adenine dinucleotide reduced + Crotonoyl-CoA → Butanoyl-CoA + Flavin adenine dinucleotide oxidized in the cytoplasm. Acyl-CoA dehydrogenase (butanoyl-CoA), encoded by G_GLK93320__46__1.
- Butanoyl-CoA + Flavin adenine dinucleotide oxidized → Flavin adenine dinucleotide reduced + Crotonoyl-CoA in the cytoplasm. Acyl-CoA dehydrogenase (butanoyl-CoA) (EC 1.3.99.3, 1.3.8.1, 1.3.99.-, 1.3.3.6, 1.3.8.7), encoded by G_GLK93320__46__1. Rhea 24006, 30733; KEGG R01175; MetaNetX MNXR95302.
- Acetyl-CoA + Oxalate ⇌ Acetate + Oxalyl-CoA in the cytoplasm. Acetyl-CoA:oxalate CoA-transferase, encoded by G_GLK95548__46__1.

Genes: G_GLK97464__46__1, G_GLK92555__46__1, G_GLK98116__46__1, G_GLK97485__46__1, G_GLK95549__46__1, G_GLK98000__46__1, G_GLK95033__46__1, G_GLK92594__46__1, G_GLK92270__46__1, G_GLK95543__46__1, G_GLK95544__46__1, G_GLK98070__46__1, G_GLK92596__46__1, G_GLK97482__46__1, G_GLK97481__46__1, G_GLK95260__46__1, G_GLK95032__46__1, G_GLK92597__46__1, G_GLK92593__46__1, G_GLK92688__46__1, G_GLK92853__46__1, G_GLK96426__46__1, G_GLK96440__46__1, G_GLK92841__46__1, G_GLK96438__46__1, G_GLK95031__46__1, G_GLK92685__46__1, G_GLK92598__46__1, G_GLK93320__46__1, G_GLK95548__46__1

Subsystem: Membrane Lipid Metabolism